# Cardiolipin Biosynthesis CL(i-13:0/i-17:0/i-17:0/i-17:0) (SMP0058715, PW059640)

Organism: Homo sapiens
Category: Disease

## Steps
1. NADH + Dihydroxyacetone phosphate + Hydrogen Ion => NAD + Glycerol 3-phosphate; enzyme: Glycerol-3-phosphate dehydrogenase [NAD(+)], cytoplasmic (GPD1)
2. Isotridecanoyl-CoA + Glycerol 3-phosphate => Coenzyme A + LPA(i-13:0/0:0); enzyme: Glycerol-3-phosphate acyltransferase 1, mitochondrial (GPAM)
3. LPA(i-13:0/0:0) + Isoheptadecanoyl-CoA => Coenzyme A + PA(i-13:0/i-17:0); enzyme: 1-acyl-sn-glycerol-3-phosphate acyltransferase epsilon (AGPAT5)
4. Cytidine triphosphate + PA(i-13:0/i-17:0) => CDP-DG(i-13:0/i-17:0) + Pyrophosphate; enzyme: Phosphatidate cytidylyltransferase 2 (CDS2); EC 2.7.7.41
5. CDP-DG(i-13:0/i-17:0) + Glycerol 3-phosphate => Cytidine monophosphate + PGP(i-13:0/i-17:0); enzyme: CDP-diacylglycerol--glycerol-3-phosphate 3-phosphatidyltransferase, mitochondrial (PGS1); EC 2.7.8.5
6. Water + PGP(i-13:0/i-17:0) => PG(i-13:0/i-17:0) + Phosphate; enzyme: Phosphatidylglycerophosphatase and protein-tyrosine phosphatase 1 (PTPMT1)
7. CDP-DG(i-17:0/i-17:0) + PG(i-13:0/i-17:0) => Cytidine monophosphate + CL(i-13:0/i-17:0/i-17:0/i-17:0); enzyme: Cardiolipin synthase (CRLS1)

## Linked pathways
Glycolysis via Dihydroxyacetone phosphate

## Proteins
Phosphatidate cytidylyltransferase 2 (CDS2, O95674); Cardiolipin synthase (CRLS1, Q9UJA2); CDP-diacylglycerol--glycerol-3-phosphate 3-phosphatidyltransferase, mitochondrial (PGS1, Q32NB8); Glycerol-3-phosphate acyltransferase 1, mitochondrial (GPAM, Q9HCL2); Glycerol-3-phosphate dehydrogenase [NAD(+)], cytoplasmic (GPD1, P21695); Phosphatidylglycerophosphatase and protein-tyrosine phosphatase 1 (PTPMT1, Q8WUK0); 1-acyl-sn-glycerol-3-phosphate acyltransferase epsilon (AGPAT5, Q9NUQ2)

## Metabolites
CDP-DG(i-13:0/i-17:0); CDP-DG(i-17:0/i-17:0); CL(i-13:0/i-17:0/i-17:0/i-17:0); Coenzyme A; Cytidine monophosphate; Cytidine triphosphate; Dihydroxyacetone phosphate; Glycerol 3-phosphate; Hydrogen Ion; Isoheptadecanoyl-CoA; Isotridecanoyl-CoA; LPA(i-13:0/0:0); NAD; NADH; PA(i-13:0/i-17:0); PG(i-13:0/i-17:0); PGP(i-13:0/i-17:0); Phosphate; Pyrophosphate; Water

## Summary
Cardiolipin (CL) is an important component of the inner mitochondrial membrane where it constitutes about 20% of the total lipid composition. It is essential for the optimal function of numerous enzymes that are involved in mitochondrial energy metabolism. (Wikipedia) Cardiolipin biosynthesis occurs mainly in the mitochondria, but there also exists an alternative synthesis route for CDP-diacylglycerol that takes place in the endoplasmic reticulum. This second route may supplement this pathway. All membrane-localized enzymes are coloured dark green in the image. First, dihydroxyacetone phosphate (or glycerone phosphate) from glycolysis is used by the cytosolic enzyme glycerol-3-phosphate dehydrogenase [NAD(+)] to synthesize sn-glycerol 3-phosphate. Second, the mitochondrial outer membrane enzyme glycerol-3-phosphate acyltransferase esterifies an acyl-group to the sn-1 position of sn-glycerol 3-phosphate to form 1-acyl-sn-glycerol 3-phosphate (lysophosphatidic acid or LPA). Third, the enzyme 1-acyl-sn-glycerol-3-phosphate acyltransferase converts LPA into phosphatidic acid (PA or 1,2-diacyl-sn-glycerol 3-phosphate) by esterifying an acyl-group to the sn-2 position of the glycerol backbone. PA is then transferred to the inner mitochondrial membrane to continue cardiolipin synthesis. Fourth, magnesium-dependent phosphatidate cytidylyltransferase catalyzes the conversion of PA into CDP-diacylglycerol. Fifth, CDP-diacylglycerol--glycerol-3-phosphate 3-phosphatidyltransferase synthesizes phosphatidylglycerophosphate (PGP). Sixth, phosphatidylglycerophosphatase and protein-tyrosine phosphatase dephosphorylates PGP to form phosphatidylglycerol (PG). Last, cardiolipin synthase catalyzes the synthesis of cardiolipin by transferring a phosphatidyl group from a second CDP-diacylglycerol to PG. It requires a divalent metal cation cofactor. Newly synthesized cardiolipins undergo remodeling, a process carried out by the enzyme tafazzin. A mutated tafazzin gene disrupts this post-synthetic remodeling and causes Barth syndrome (BTHS), an X-linked human disease (PMID: 16973164). BTHS patients seem to lack acyl specificity and consequently, many potential cardiolipin species can exist (PMID: 16226238).

## References
PMID 16678169, PMID 21173190, PMID 22409430, PMID 18238778, PMID 16460752, PMID 24549054, PMID 7772607, PMID 14702039, PMID 17974005